One subsystem of AGORA2 Escherichia albertii TW11588, a genome-scale metabolic model of Escherichia albertii TW11588, version 2.01: 14 reactions and 14 genes.

- D-Erythrose 4-phosphate + H2O + NAD+ ⇌ 4-Phospho-D-erythronate + 2 H+ + NADH in the cytosol. Erythrose 4-phosphate dehydrogenase (EC 1.2.1.72), encoded by 754333.3.3272.peg. MetaNetX MNXR1822.
- 4-Phospho-D-erythronate + NAD+ ⇌ H+ + NADH + 2-Oxo-3-hydroxy-4-phosphobutanoate in the cytosol. Erythronate 4-phosphate (4per) dehydrogenase (EC 1.1.1.290), encoded by 754333.3.2745_3.peg or 754333.3.3855_4.peg. MetaNetX MNXR4160.
- L-glutamate + 2-Oxo-3-hydroxy-4-phosphobutanoate ⇌ 2-Oxoglutarate + O-Phospho-4-hydroxy-L-threonine in the cytosol. O-Phospho-4-hydroxy-L-threonine:2-oxoglutarate aminotransferase (EC 2.6.1.52), encoded by 754333.3.217.peg. MetaNetX MNXR32039.
- H2O + O-Phospho-4-hydroxy-L-threonine → 4-Hydroxy-L-threonine + phosphate in the cytosol. 4-Hydroxy-L-threonine synthase (EC 4.2.3.1), encoded by ESO_RS0106615. MetaNetX MNXR239.
- NAD+ + O-Phospho-4-hydroxy-L-threonine ⇌ 2-Amino-3-oxo-4-phosphonooxybutyrate + H+ + NADH in the cytosol. NAD-dependent threonine 4-phosphate dehydrogenase (EC 1.1.1.262), encoded by 754333.3.1378_6.peg. MetaNetX MNXR85368.
- 3-Amino-2-oxopropyl phosphate + 1-deoxy-D-xylulose 5-phosphate → 2 H2O + H+ + Pyridoxine 5-phosphate + phosphate in the cytosol. pyridoxine 5-phosphate synthase (EC 2.6.99.2), encoded by 754333.3.45.peg. MetaNetX MNXR8716.
- O2 + Pyridoxine 5-phosphate → Hydrogen peroxide + Pyridoxal 5-phosphate in the cytosol. Pyridoxine 5-Phosphate Oxidase (EC 1.4.3.5), encoded by 754333.3.1997.peg. MetaNetX MNXR4138.
- H2O + Pyridoxal 5-phosphate → phosphate + Pyridoxal in the cytosol. Pyridoxal 5-Phosphate Phosphatase (EC 3.1.3.74), encoded by 754333.3.3309_16.peg. Rhea 20536; KEGG R00173; MetaNetX MNXR103368.
- ATP + Pyridoxal → ADP + H+ + Pyridoxal 5-phosphate in the cytosol. Pyridoxal Kinase (EC 2.7.1.35), encoded by 754333.3.3629_11.peg or 754333.3.431_11.peg or 754333.3.432_11.peg. Rhea 10227; KEGG R00174; MetaNetX MNXR103361.
- NAD+ + Pyridoxine 5-phosphate → H+ + NADH + Pyridoxal 5-phosphate in the cytosol. pyridoxine 5-phosphate oxidase (anaerboic (EC 1.4.3.5), no gene assigned.
- Glyceraldehyde 3-phosphate + L-glutamine + D-ribulose 5-phosphate(2-) → L-glutamate + 3 H2O + H+ + phosphate + Pyridoxal 5-phosphate in the cytosol. Pyridoxine biosynthesis glutamine amidotransferase (EC 2.4.2.-), no gene assigned. MetaNetX MNXR79873.
- ATP + Pyridoxamine → ADP + H+ + Pyridoxamine 5-phosphate in the cytosol. Pyridoxamine Kinase (EC 2.7.1.35), encoded by ESO_RS0117030. Rhea 25107; KEGG R02493; MetaNetX MNXR103357.
- H2O + O2 + Pyridoxamine 5-phosphate → Hydrogen peroxide + Ammonium + Pyridoxal 5-phosphate in the cytosol. Pyridoxamine 5-Phosphate Oxidase (EC 1.4.3.5), encoded by ESO_RS0109300. MetaNetX MNXR84084.
- ATP + Pyridoxine → ADP + H+ + Pyridoxine 5-phosphate in the cytosol. Pyridoxine Kinase (EC 2.7.1.35), encoded by ESO_RS0117030. Rhea 25111; KEGG R01909; MetaNetX MNXR103362.

Subsystem: Vitamin B6 metabolism